Path2Models BMID000000141535: Pantothenate and CoA biosynthesis
Organism: Sulfolobus islandicus (strain M.14.25 / Kamchatka #1)
13 reactions and 16 genes.
The model assigns no subsystems; reactions are grouped by the KEGG pathway of their KEGG reaction, so a group may be only a fragment of its pathway. Arrows are two-way because the pipeline did not curate directions.

1. pyruvate:pyruvate acetaldehydetransferase (decarboxylating), EC 2.2.1.6, 4.1.3.18
   H(+) + 2 pyruvate <-> CO(2) + 2-acetyllactate  (intracellular)
   Genes: M1425_RS07725 or M1425_RS10795 or MetaCyc_GI7C_1600_MONOMER or MetaCyc_GI7C_2234_MONOMER
   KEGG R00006, R00226

2. 2,3-Dihydroxy-3-methylbutanoate:NADP+ oxidoreductase (isomerizing), EC 1.1.1.86
   H(+) + 2-acetyllactate + NADPH <-> NADP(+) + 2,3-dihydroxy-3-methylbutanoate  (intracellular)
   Genes: ilvC or ilvC or MetaCyc_GI7C_977_MONOMER or MetaCyc_GI7C_1602_MONOMER
   KEGG R03051, R04439

3. 2,3-Dihydroxy-3-methylbutanoate hydro-lyase, EC 4.2.1.9
   2,3-dihydroxy-3-methylbutanoate <-> H2O + 3-methyl-2-oxobutanoate  (intracellular)
   Genes: ilvD or MetaCyc_GI7C_2345_MONOMER
   KEGG R01209, R04441

4. 5,10-Methylenetetrahydrofolate:3-methyl-2-oxobutanoate hydroxymethyltransferase, EC 2.1.2.11
   (6R)-5,10-methylenetetrahydrofolate + H2O + 3-methyl-2-oxobutanoate <-> (6S)-5,6,7,8-tetrahydrofolate + 2-dehydropantoate  (intracellular)
   Genes: panB or MetaCyc_GI7C_195_MONOMER
   KEGG R01226

5. L-Valine:2-oxoglutarate aminotransferase, EC 2.6.1.42, 2.6.1.6
   3-methyl-2-oxobutanoate + L-glutamate <-> L-valine zwitterion + 2-oxoglutarate  (intracellular)
   KEGG R01214

6. N-[(R)-4'-Phosphopantothenoyl]-L-cysteine carboxy-lyase, EC 4.1.1.36
   H(+) + N-[(R)-4-phosphonatopantothenoyl]-L-cysteinate <-> CO(2) + D-pantetheine 4'-phosphate  (intracellular)
   Genes: coaBC or MetaCyc_GI7C_1998_MONOMER
   KEGG R03269

7. ATP:pantetheine-4'-phosphate adenylyltransferase, EC 2.7.7.3
   H(+) + ATP + D-pantetheine 4'-phosphate <-> diphosphate(3-) + 3'-dephospho-CoA(2-)  (intracellular)
   KEGG R03035

8. ATP:dephospho-CoA 3'-phosphotransferase, EC 2.7.1.24
   H(+) + CoA + ADP <-> ATP + 3'-dephospho-CoA(2-)  (intracellular)
   KEGG R00130

9. (R)-4'-Phosphopantothenate:L-cysteine ligase, EC 6.3.2.5
   H(+) + diphosphate(3-) + AMP + N-[(R)-4-phosphonatopantothenoyl]-L-cysteinate <-> ATP + (R)-4'-phosphopantothenate + L-cysteine zwitterion  (intracellular)
   Genes: coaBC
   KEGG R04230

10. (R)-4'-Phosphopantothenate:L-cysteine ligase, EC 6.3.2.5
   (R)-4'-phosphopantothenate + L-cysteine zwitterion + CTP(3-) <-> H(+) + diphosphate(3-) + CMP + N-[(R)-4-phosphonatopantothenoyl]-L-cysteinate  (intracellular)
   Genes: coaBC or MetaCyc_GI7C_1998_MONOMER
   KEGG R04231

11. (R)-4-phosphopantoate:beta-alanine ligase (AMP-forming), EC 6.3.2.36
   H(+) + diphosphate(3-) + AMP + (R)-4'-phosphopantothenate <-> beta-alanine zwitterion + (R)-4-phosphonatopantoate + ATP  (intracellular)
   Genes: M1425_RS00945
   KEGG R09379

12. ATP:(R)-pantoate 4-phosphotransferase, EC 2.7.1.169
   H(+) + (R)-4-phosphonatopantoate + ADP <-> ATP + (R)-pantoate  (intracellular)
   Genes: M1425_RS00940
   KEGG R09378

13. 5,6-Dihydrouracil amidohydrolase, EC 3.5.2.2
   H2O + 5,6-dihydrouracil <-> H(+) + N-carbamoyl-beta-alaninate  (intracellular)
   Genes: MetaCyc_GI7C_573_MONOMER
   KEGG R02269